Pathway: Alanine, aspartate and glutamate metabolism - Streptococcus agalactiae SA20
KEGG pathway sags00250
Organism: Streptococcus agalactiae SA20 (Prokaryotes > Bacteria > Bacilli > Streptococcus)
Projected from a reference pathway through KEGG orthologs, so not all of it need apply to this organism.
Class: Metabolism > Amino acid metabolism

## Reactions
  L-Glutamate => L-Glutamine. ATP + L-Glutamate + Ammonia <=> ADP + Orthophosphate + L-Glutamine (R00253, EC 6.3.1.2). Catalysed by glutamine synthetase: glnA (SaSA20_1470).
  L-Glutamine => Ammonia + L-Glutamate. L-Glutamine + H2O <=> L-Glutamate + Ammonia (R00256, EC 6.3.5.5). Catalysed by carbamoyl-phosphate synthase large subunit: carB_1 (SaSA20_0867), carB_2 (SaSA20_1102); carbamoyl-phosphate synthase small subunit: carA_1 (SaSA20_0868), carA_2 (SaSA20_1103).
  L-Glutamine => Carbamoyl phosphate. 2 ATP + L-Glutamine + HCO3- + H2O <=> 2 ADP + Orthophosphate + L-Glutamate + Carbamoyl phosphate (R00575, EC 6.3.5.5). Catalysed by carbamoyl-phosphate synthase large subunit: carB_1, carB_2; carbamoyl-phosphate synthase small subunit: carA_1, carA_2.
  L-Glutamine => D-Glucosamine 6-phosphate. L-Glutamine + D-Fructose 6-phosphate <=> L-Glutamate + D-Glucosamine 6-phosphate (R00768, EC 2.6.1.16). Catalysed by glutamine---fructose-6-phosphate transaminase (isomerizing): glmS (SaSA20_0793).
  L-Glutamine => 5-Phosphoribosylamine. 5-Phosphoribosylamine + Diphosphate + L-Glutamate <=> L-Glutamine + 5-Phospho-alpha-D-ribose 1-diphosphate + H2O (R01072, EC 2.4.2.14). Catalysed by amidophosphoribosyltransferase: purF (SaSA20_0025).
  L-Alanine <=> Pyruvate. L-Alanine + 2-Oxoglutarate <=> Pyruvate + L-Glutamate (R00258, EC 2.6.1.2). Catalysed by alanine-synthesizing transaminase: SaSA20_1389.
  L-Aspartate => L-Asparagine. ATP + L-Aspartate + Ammonia <=> AMP + Diphosphate + L-Asparagine (R00483, EC 6.3.1.1). Catalysed by aspartate--ammonia ligase: asnA (SaSA20_0437).
  L-Asparagine => L-Aspartate. L-Asparagine + H2O <=> L-Aspartate + Ammonia (R00485, EC 3.5.1.1). Catalysed by L-asparaginase: SaSA20_1392.
  L-Asparagine => 2-Oxosuccinamate. L-Asparagine + 2-Oxo acid <=> 2-Oxosuccinamate + L-Amino acid (R01346, EC 2.6.1.14). Catalysed by asparagine---oxo-acid transaminase: SaSA20_0510.
  L-Aspartate => N6-(1,2-Dicarboxyethyl)-AMP. GTP + IMP + L-Aspartate <=> GDP + Orthophosphate + N6-(1,2-Dicarboxyethyl)-AMP (R01135, EC 6.3.4.4). Catalysed by adenylosuccinate synthase: purA (SaSA20_1526).
  N6-(1,2-Dicarboxyethyl)-AMP => Fumarate. N6-(1,2-Dicarboxyethyl)-AMP <=> Fumarate + AMP (R01083, EC 4.3.2.2). Catalysed by adenylosuccinate lyase: purB (SaSA20_0047).
  L-Aspartate => N-Carbamoyl-L-aspartate. Carbamoyl phosphate + L-Aspartate <=> Orthophosphate + N-Carbamoyl-L-aspartate (R01397, EC 2.1.3.2). Catalysed by aspartate carbamoyltransferase catalytic subunit: pyrB (SaSA20_0869).
  L-Aspartate => N-(L-Arginino)succinate. ATP + L-Citrulline + L-Aspartate <=> AMP + Diphosphate + N-(L-Arginino)succinate (R01954, EC 6.3.4.5). Catalysed by argininosuccinate synthase: argG (SaSA20_0122).
  N-(L-Arginino)succinate => Fumarate. N-(L-Arginino)succinate <=> Fumarate + L-Arginine (R01086, EC 4.3.2.1). Catalysed by argininosuccinate lyase: argH (SaSA20_0123).
